De Novo Triacylglycerol Biosynthesis TG(a-21:0/17:0/i-19:0) (SMP0106778, PW107819)

Organism: Rattus norvegicus
Category: Metabolic

Reactions and transport:
1. NADH + Dihydroxyacetone phosphate + Hydrogen Ion => NAD + Glycerol 3-phosphate; enzyme: Glycerol-3-phosphate dehydrogenase [NAD(+)], cytoplasmic (Gpd1l)
2. Anteisoheneicosanoyl-CoA + Glycerol 3-phosphate => Coenzyme A + LPA(a-21:0/0:0); enzyme: Glycerol-3-phosphate acyltransferase 2, mitochondrial (Gpat2)
3. Transport: LPA(a-21:0/0:0) [Mitochondrial Outer Membrane] => LPA(a-21:0/0:0) [Endoplasmic Reticulum Membrane]
4. Heptadecanoyl-CoA + LPA(a-21:0/0:0) => Coenzyme A + PA(a-21:0/17:0); enzyme: 1-acylglycerol-3-phosphate O-acyltransferase 1
5. Water + PA(a-21:0/17:0) => DG(a-21:0/17:0/0:0) + Phosphate; enzyme: Lipin 2
6. DG(a-21:0/17:0/0:0) + Isononadecanoyl-CoA => Coenzyme A + TG(a-21:0/17:0/i-19:0); enzyme: Diacylglycerol O-acyltransferase (Dgat1)

Linked pathways:
Glycolysis via Dihydroxyacetone phosphate

Proteins:
Glycerol-3-phosphate dehydrogenase [NAD(+)] (Gpd1l, D3ZAP9); Glycerol-3-phosphate acyltransferase 2, mitochondrial (Gpat2, D3ZI76); 1-acylglycerol-3-phosphate O-acyltransferase 1; Lipin 2; Diacylglycerol O-acyltransferase 1 (Dgat1, Q9ERM3)

Metabolites:
Anteisoheneicosanoyl-CoA; Coenzyme A; DG(a-21:0/17:0/0:0); Dihydroxyacetone phosphate; Glycerol 3-phosphate; Heptadecanoyl-CoA; Hydrogen Ion; Isononadecanoyl-CoA; LPA(a-21:0/0:0); NAD; NADH; PA(a-21:0/17:0); Phosphate; TG(a-21:0/17:0/i-19:0); Water

Description:
A triglyceride (TG, triacylglycerol, TAG, or triacylglyceride) is an ester derived from glycerol and three fatty acids. Triglycerides are the main constituents of body fat in humans and other animals, as well as vegetable fat. They are also present in the blood to enable the bidirectional transference of adipose fat and blood glucose from the liver, and are a major component of human skin oils (Wikipedia). De novo biosynthesis of triglycerides is also known as the phosphatidic acid pathway, and it is mainly associated with the liver and adipose tissue. All membrane-localized enzymes are coloured dark green in the image. First, dihydroxyacetone phosphate (or glycerone phosphate) from glycolysis is used by the cytosolic enzyme glycerol-3-phosphate dehydrogenase [NAD(+)] to synthesize sn-glycerol 3-phosphate. Second, the mitochondrial outer membrane enzyme glycerol-3-phosphate acyltransferase esterifies an acyl-group to the sn-1 position of sn-glycerol 3-phosphate to form 1-acyl-sn-glycerol 3-phosphate (lysophosphatidic acid or LPA). The next three steps are localized to the endoplasmic reticulum membrane. The enzyme 1-acyl-sn-glycerol-3-phosphate acyltransferase converts LPA into phosphatidic acid (1,2-diacyl-sn-glycerol 3-phosphate) by esterifying an acyl-group to the sn-2 position of the glycerol backbone. Next, magnesium-dependent phosphatidate phosphatase catalyzes the conversion of phosphatidic acid into diacylglycerol. Last, the enzyme diacylglycerol O-acyltransferase synthesizes triacylglycerol from diacylglycerol and a fatty acyl-CoA.